De Novo Triacylglycerol Biosynthesis TG(i-20:0/18:0/a-13:0) (SMP0111128, PW112171)

Organism: Bos taurus
Category: Metabolic

Description:
A triglyceride (TG, triacylglycerol, TAG, or triacylglyceride) is an ester derived from glycerol and three fatty acids. Triglycerides are the main constituents of body fat in humans and other animals, as well as vegetable fat. They are also present in the blood to enable the bidirectional transference of adipose fat and blood glucose from the liver, and are a major component of human skin oils (Wikipedia). De novo biosynthesis of triglycerides is also known as the phosphatidic acid pathway, and it is mainly associated with the liver and adipose tissue. All membrane-localized enzymes are coloured dark green in the image. First, dihydroxyacetone phosphate (or glycerone phosphate) from glycolysis is used by the cytosolic enzyme glycerol-3-phosphate dehydrogenase [NAD(+)] to synthesize sn-glycerol 3-phosphate. Second, the mitochondrial outer membrane enzyme glycerol-3-phosphate acyltransferase esterifies an acyl-group to the sn-1 position of sn-glycerol 3-phosphate to form 1-acyl-sn-glycerol 3-phosphate (lysophosphatidic acid or LPA). The next three steps are localized to the endoplasmic reticulum membrane. The enzyme 1-acyl-sn-glycerol-3-phosphate acyltransferase converts LPA into phosphatidic acid (1,2-diacyl-sn-glycerol 3-phosphate) by esterifying an acyl-group to the sn-2 position of the glycerol backbone. Next, magnesium-dependent phosphatidate phosphatase catalyzes the conversion of phosphatidic acid into diacylglycerol. Last, the enzyme diacylglycerol O-acyltransferase synthesizes triacylglycerol from diacylglycerol and a fatty acyl-CoA.

Steps:
1. NADH + Dihydroxyacetone phosphate + Hydrogen Ion => NAD + Glycerol 3-phosphate; catalyst: Glycerol-3-phosphate dehydrogenase [NAD(+)], cytoplasmic (GPD1)
2. Isoeicosanoyl-CoA + Glycerol 3-phosphate => Coenzyme A + LPA(i-20:0/0:0); catalyst: Dihydroxyacetone phosphate acyltransferase (GNPAT)
3. Transport: LPA(i-20:0/0:0) [Mitochondrial Outer Membrane] => LPA(i-20:0/0:0) [Endoplasmic Reticulum Membrane]
4. LPA(i-20:0/0:0) + Stearoyl-CoA => Coenzyme A + PA(i-20:0/18:0); catalyst: 1-acyl-sn-glycerol-3-phosphate acyltransferase alpha (AGPAT1)
5. PA(i-20:0/18:0) + Water => DG(i-20:0/18:0/0:0) + Phosphate; catalyst: Lipin 1 (LPIN1)
6. Anteisotridecanoyl-CoA + DG(i-20:0/18:0/0:0) => Coenzyme A + TG(i-20:0/18:0/a-13:0); catalyst: Diacylglycerol O-acyltransferase 1 (DGAT1)

Linked pathways:
Glycolysis via Dihydroxyacetone phosphate

Proteins:
Glycerol-3-phosphate dehydrogenase [NAD(+)], cytoplasmic (GPD1, Q5EA88); Dihydroxyacetone phosphate acyltransferase (GNPAT, A4IF87); Lipin 1 (LPIN1, E1BPE8); Diacylglycerol O-acyltransferase 1 (DGAT1, Q8MK44); 1-acyl-sn-glycerol-3-phosphate acyltransferase alpha (AGPAT1, Q95JH2)

Metabolites:
Anteisotridecanoyl-CoA; Coenzyme A; DG(i-20:0/18:0/0:0); Dihydroxyacetone phosphate; Glycerol 3-phosphate; Hydrogen Ion; Isoeicosanoyl-CoA; LPA(i-20:0/0:0); NAD; NADH; PA(i-20:0/18:0); Phosphate; Stearoyl-CoA; TG(i-20:0/18:0/a-13:0); Water